Lahtvee2016 - Automatically generated model for S. cerevisiae - temp36_3 (BioModels MODEL1511100027): Arginine metabolism
Organism: Saccharomyces cerevisiae
12 reactions.

1. Carbamoyl-phosphate synthase arginine-specific large chain (r0425), EC 6.3.5.5
   2 ATP + L-glutamine + CO2 + 2 H2O → 2 ADP + L-glutamate + carbamoyl phosphate + phosphate  (cytosol)

2. Ornithine carbamoyltransferase (ARG3_OLD), EC 2.1.3.3
   L-ornithine + carbamoyl phosphate → L-citrulline + phosphate  (cytosol)

3. Argininosuccinate synthase (r0570), EC 6.3.4.5
   ATP + L-aspartate + L-citrulline ⇌ AMP + N-(L-arginino)succinate + diphosphate  (cytosol)

4. Argininosuccinate lyase (r0571), EC 4.3.2.1
   N-(L-arginino)succinate ⇌ fumarate + L-arginine  (cytosol)

5. Arginase (r0572), EC 3.5.3.1
   L-arginine + H2O → L-ornithine + urea  (cytosol)

6. Ornithine aminotransferase (r0584), EC 2.6.1.13
   L-ornithine + 2-oxoglutarate → L-glutamate 5-semialdehyde + L-glutamate  (cytosol)

7. Ornithine decarboxylase (r0585), EC 4.1.1.17
   L-ornithine → putrescine + CO2  (cytosol)

8. Amino-acid acetyltransferase (r0566), EC 2.3.1.1
   acetyl-CoA + L-glutamate → CoA + N-acetyl-L-glutamate  (mitochondria)

9. Acetylglutamate kinase (r0567), EC 2.7.2.8
   ATP + N-acetyl-L-glutamate → ADP + N-acetyl-L-gamma-glutamyl phosphate  (mitochondria)

10. N-acetyl-gamma-glutamyl-phosphate reductase (r0560), EC 1.2.1.38
   NADPH + N-acetyl-L-gamma-glutamyl phosphate → NADP(+) + N-acetyl-L-glutamate 5-semialdehyde + phosphate  (mitochondria)

11. Acetylornithine aminotransferase, mitochondrial (r0568), EC 2.6.1.11
   L-glutamate + N-acetyl-L-glutamate 5-semialdehyde → 2-oxoglutarate + N2-acetyl-L-ornithine  (mitochondria)

12. Glutamate N-acetyltransferase (r0583), EC 2.3.1.35
   L-glutamate + N2-acetyl-L-ornithine → L-ornithine + N-acetyl-L-glutamate  (mitochondria)